dipicolinate biosynthesis in an organism or community that the file does not name
Subsystem of GCA_010120595.1 (dienerlab/2026_strain_course), a genome-scale metabolic model of an organism or community that the file does not name. It holds 3 reactions and 3 genes.

1. ATP:L-aspartate 4-phosphotransferase, EC 2.7.2.4
   ATP + L-Aspartate <-> ADP + 4-Phospho-L-aspartate  (cytosol)
   Genes: CP038020_1_842

2. L-Aspartate-4-semialdehyde:NADP+ oxidoreductase (phosphorylating), EC 1.2.1.11
   Phosphate + NADP + L-Aspartate4-semialdehyde <-> H+ + NADPH + 4-Phospho-L-aspartate  (cytosol)
   Genes: CP038020_1_1842

3. L-Aspartate-4-semialdehyde hydro-lyase (adding pyruvate and cyclizing), EC 4.3.3.7
   Pyruvate + L-Aspartate4-semialdehyde -> H2O + H+ + (2S,4S)-4-Hydroxy-2,3,4,5-tetrahydrodipicolinate  (cytosol)
   Genes: CP038020_1_1841

Genes: CP038020_1_842, CP038020_1_1842, CP038020_1_1841